Pyruvate metabolism in Methylocystis bryophila
Subsystem of mbry_add_from_modelseed_5 (xinlia/BuildGEM), a genome-scale metabolic model of Methylocystis bryophila. It holds 13 reactions.
The model file names no subsystems; reactions are grouped by the subsystem or pathway that their identifiers have in BiGG, VMH, KEGG or MetaCyc, so a group may be only a fragment of its pathway.

- Phosphate + Oxaloacetate + H+ -> H2O + CO2 + Phosphoenolpyruvate in the cytosol. phosphate:oxaloacetate carboxy-lyase (adding phosphate;phosphoenolpyruvate-forming) (EC 4.1.1.31), no gene assigned.
- ATP + Phosphate + Pyruvate <-> PPi + AMP + Phosphoenolpyruvate + 2 H+ in the cytosol. ATP:pyruvate,phosphate phosphotransferase (EC 2.7.9.1), no gene assigned.
- H2O + ATP + Pyruvate <-> Phosphate + AMP + Phosphoenolpyruvate + 3 H+ in the cytosol. ATP:pyruvate,water phosphotransferase (EC 2.7.9.2), no gene assigned.
- (R)-S-Lactoylglutathione <-> GSH + 2-Oxopropanal in the cytosol. (R)-S-Lactoylglutathione methylglyoxal-lyase (isomerizing) (EC 4.4.1.5), no gene assigned.
- H2O + (R)-S-Lactoylglutathione -> D-Lactate + GSH + H+ in the cytosol. (R)-S-Lactoylglutathione hydrolase (EC 3.1.2.6), no gene assigned.
- NADP + L-Malate <-> NADPH + CO2 + Pyruvate in the cytosol. (S)-Malate:NADP+ oxidoreductase(oxaloacetate-decarboxylating) (EC 1.1.1.40), no gene assigned.
- Ferricytochrome b1 + H2O + Pyruvate -> Ferrocytochrome b1 + CO2 + Acetate + 2 H+ in the cytosol. pyruvate:ubiquinone oxidoreductase (EC 1.2.5.1), no gene assigned.
- Propionate + Acetyl-CoA <-> Acetate + Propionyl-CoA in the cytosol. Acetyl-CoA:propanoate CoA-transferase (EC 2.8.3.1), no gene assigned.
- ATP + Acetate <-> PPi + Acetyl adenylate in the cytosol. ATP:acetate adenylyltransferase (EC 6.2.1.1), no gene assigned.
- Acetyl adenylate + CoA <-> AMP + Acetyl-CoA + H+ in the cytosol. acetyl adenylate:CoA acetyltransferase (EC 6.2.1.1), no gene assigned.
- Pyruvate + NTP -> Phosphoenolpyruvate + H+ + NDP in the cytosol. NTP:pyruvate O2-phosphotransferase (EC 2.7.1.40), no gene assigned.
- 2 Cytochrome c3+ + L-Lactate -> 2 Cytochrome c2+ + Pyruvate + 2 H+ in the cytosol. (S)-Lactate:ferricytochrome-c 2-oxidoreductase (EC 1.1.2.3), no gene assigned.
- H2O + Acetylphosphate -> Phosphate + Acetate + H+ in the cytosol. Acetyl phosphate phosphohydrolase (EC 3.6.1.7), no gene assigned.